A KEGG organism pathway
Organism: Helicobacter pylori ELS37 (Prokaryotes > Bacteria > Campylobacterota > Helicobacter)
Genes are placed on KEGG's reference pathway by orthology. The organism may not use every step.

## Reactions
Taurine => 5-L-Glutamyl-taurine. (5-L-Glutamyl)-peptide + Taurine <=> Peptide + 5-L-Glutamyl-taurine (R01687, EC 2.3.2.2). Catalysed by gamma-glutamyltranspeptidase / glutathione hydrolase: HPELS_01070.
L-Alanine <=> Pyruvate. L-Alanine + NAD+ + H2O <=> Pyruvate + Ammonia + NADH + H+ (R00396, EC 1.4.1.1). Catalysed by alanine dehydrogenase: HPELS_07930.

The pathway described above: Taurine and hypotaurine metabolism - Helicobacter pylori ELS37
KEGG pathway hpe00430
Class: Metabolism > Metabolism of other amino acids
